A KEGG organism pathway
Organism: Klebsiella aerogenes KCTC 2190 (Prokaryotes > Bacteria > Enterobacteria > Klebsiella)
The steps and any description are KEGG's general ones. This genome's genes are matched to them by orthology.

Reaction sequence 1
Step 1: Pyruvate => (S)-2-Acetolactate. (S)-2-Acetolactate + CO2 <=> 2 Pyruvate (R00226, EC 2.2.1.6). Catalysed by acetolactate synthase I/II/III large subunit: EAE_01745, EAE_02990, EAE_06890, EAE_07710, EAE_11200, EAE_17495; acetolactate synthase I/III small subunit: EAE_06885, ilvH (EAE_11205); acetolactate synthase II small subunit: ilvM (EAE_07715).
Step 2: (S)-2-Acetolactate <=> 3-Hydroxy-3-methyl-2-oxobutanoic acid (R05071, EC 1.1.1.86). Catalysed by ketol-acid reductoisomerase: EAE_07740.
Step 3: 3-Hydroxy-3-methyl-2-oxobutanoic acid => (R)-2,3-Dihydroxy-3-methylbutanoate. (R)-2,3-Dihydroxy-3-methylbutanoate + NADP+ <=> 3-Hydroxy-3-methyl-2-oxobutanoic acid + NADPH + H+ (R04440, EC 1.1.1.86). Catalysed by ketol-acid reductoisomerase: EAE_07740.
* Alternative to steps 2-3: (S)-2-Acetolactate => (R)-2,3-Dihydroxy-3-methylbutanoate. (R)-2,3-Dihydroxy-3-methylbutanoate + NADP+ <=> (S)-2-Acetolactate + NADPH + H+ (R04439, EC 1.1.1.86). Catalysed by ketol-acid reductoisomerase: EAE_07740.
Step 4: (R)-2,3-Dihydroxy-3-methylbutanoate => 3-Methyl-2-oxobutanoic acid. (R)-2,3-Dihydroxy-3-methylbutanoate <=> 3-Methyl-2-oxobutanoic acid + H2O (R04441, EC 4.2.1.9). Catalysed by dihydroxy-acid dehydratase: EAE_07725.
Step 5: 3-Methyl-2-oxobutanoic acid <=> L-Valine. L-Valine + 2-Oxoglutarate <=> 3-Methyl-2-oxobutanoic acid + L-Glutamate (R01214, EC 2.6.1.42). Catalysed by branched-chain amino acid aminotransferase: EAE_07720.
Step 6: New starting compound: 2-Oxobutanoate => (S)-2-Aceto-2-hydroxybutanoate. Pyruvate + 2-Oxobutanoate <=> (S)-2-Aceto-2-hydroxybutanoate + CO2 (R08648, EC 2.2.1.6). Catalysed by acetolactate synthase I/II/III large subunit: EAE_01745, EAE_02990, EAE_06890, EAE_07710, EAE_11200, EAE_17495; acetolactate synthase I/III small subunit: EAE_06885, ilvH; acetolactate synthase II small subunit: ilvM.
Step 7: (S)-2-Aceto-2-hydroxybutanoate <=> (R)-3-Hydroxy-3-methyl-2-oxopentanoate (R05069, EC 1.1.1.86). Catalysed by ketol-acid reductoisomerase: EAE_07740.
Step 8: (R)-3-Hydroxy-3-methyl-2-oxopentanoate => (R)-2,3-Dihydroxy-3-methylpentanoate. (R)-2,3-Dihydroxy-3-methylpentanoate + NADP+ <=> (R)-3-Hydroxy-3-methyl-2-oxopentanoate + NADPH + H+ (R05068, EC 1.1.1.86). Catalysed by ketol-acid reductoisomerase: EAE_07740.
Step 9: (R)-2,3-Dihydroxy-3-methylpentanoate => (S)-3-Methyl-2-oxopentanoic acid. (R)-2,3-Dihydroxy-3-methylpentanoate <=> (S)-3-Methyl-2-oxopentanoic acid + H2O (R05070, EC 4.2.1.9). Catalysed by dihydroxy-acid dehydratase: EAE_07725.
Step 10: (S)-3-Methyl-2-oxopentanoic acid <=> L-Isoleucine. L-Isoleucine + 2-Oxoglutarate <=> (S)-3-Methyl-2-oxopentanoic acid + L-Glutamate (R02199, EC 2.6.1.42). Catalysed by branched-chain amino acid aminotransferase: EAE_07720.

Reaction sequence 2
Step 1: Oxaloacetate + Acetyl-CoA => Citrate. Citrate + CoA <=> Acetyl-CoA + H2O + Oxaloacetate (R00351, EC 2.3.3.1). Catalysed by citrate synthase: gltA (EAE_14145).
Step 2: Citrate => Isocitrate. Citrate <=> cis-Aconitate + H2O (R01325, EC 4.2.1.3). Catalysed by aconitate hydratase: EAE_10895, EAE_21330; aconitate hydratase 2 / 2-methylisocitrate dehydratase: EAE_11410. Then: Isocitrate <=> cis-Aconitate + H2O (R01900, EC 4.2.1.3). Catalysed by aconitate hydratase: EAE_10895, EAE_21330; aconitate hydratase 2 / 2-methylisocitrate dehydratase: EAE_11410. Alternatively: Citrate <=> Isocitrate (R01324, EC 4.2.1.3). Catalysed by aconitate hydratase: EAE_10895, EAE_21330; aconitate hydratase 2 / 2-methylisocitrate dehydratase: EAE_11410.
Step 3: Isocitrate => 2-Oxoglutarate. Isocitrate + NADP+ <=> Oxalosuccinate + NADPH + H+ (R01899, EC 1.1.1.42). Catalysed by isocitrate dehydrogenase: EAE_16590. Then: Oxalosuccinate <=> 2-Oxoglutarate + CO2 (R00268, EC 1.1.1.42). Catalysed by isocitrate dehydrogenase: EAE_16590. Alternatively: Isocitrate + NADP+ <=> 2-Oxoglutarate + CO2 + NADPH + H+ (R00267, EC 1.1.1.42). Catalysed by isocitrate dehydrogenase: EAE_16590.

Reaction sequence 3
Step 1: L-Glutamate => N-Acetyl-L-glutamate. Acetyl-CoA + L-Glutamate <=> CoA + N-Acetyl-L-glutamate (R00259, EC 2.3.1.1). Catalysed by amino-acid N-acetyltransferase: EAE_02090.
Step 2: N-Acetyl-L-glutamate => N-Acetyl-L-glutamate 5-phosphate. ATP + N-Acetyl-L-glutamate <=> ADP + N-Acetyl-L-glutamate 5-phosphate (R02649, EC 2.7.2.8). Catalysed by acetylglutamate kinase: EAE_07650.
Step 3: N-Acetyl-L-glutamate 5-phosphate => N-Acetyl-L-glutamate 5-semialdehyde. N-Acetyl-L-glutamate 5-semialdehyde + Orthophosphate + NADP+ <=> N-Acetyl-L-glutamate 5-phosphate + NADPH + H+ (R03443, EC 1.2.1.38). Catalysed by N-acetyl-gamma-glutamyl-phosphate reductase: argC (EAE_07645).
Step 4: N-Acetyl-L-glutamate 5-semialdehyde => N-Acetylornithine. N-Acetylornithine + 2-Oxoglutarate <=> N-Acetyl-L-glutamate 5-semialdehyde + L-Glutamate (R02283, EC 2.6.1.11). Catalysed by acetylornithine/N-succinyldiaminopimelate aminotransferase: argD (EAE_05085).
Step 5: N-Acetylornithine => L-Ornithine. N-Acetylornithine + H2O <=> Acetate + L-Ornithine (R00669, EC 3.5.1.16). Catalysed by acetylornithine deacetylase: EAE_03350, EAE_07640.

Reaction sequence 4
Step 1: 3-Methyl-2-oxobutanoic acid + Acetyl-CoA => alpha-Isopropylmalate. alpha-Isopropylmalate + CoA <=> Acetyl-CoA + 3-Methyl-2-oxobutanoic acid + H2O (R01213, EC 2.3.3.13). Catalysed by 2-isopropylmalate synthase: EAE_01465, EAE_11185.
Step 2: alpha-Isopropylmalate => (2R,3S)-3-Isopropylmalate. alpha-Isopropylmalate <=> 2-Isopropylmaleate + H2O (R03968, EC 4.2.1.33). Catalysed by 3-isopropylmalate/(R)-2-methylmalate dehydratase large subunit: EAE_11175; 3-isopropylmalate/(R)-2-methylmalate dehydratase small subunit: leuD (EAE_11170). Then: (2R,3S)-3-Isopropylmalate <=> 2-Isopropylmaleate + H2O (R04001, EC 4.2.1.33). Catalysed by 3-isopropylmalate/(R)-2-methylmalate dehydratase large subunit: EAE_11175; 3-isopropylmalate/(R)-2-methylmalate dehydratase small subunit: leuD.
Step 3: (2R,3S)-3-Isopropylmalate => 4-Methyl-2-oxopentanoate. (2R,3S)-3-Isopropylmalate + NAD+ <=> (2S)-2-Isopropyl-3-oxosuccinate + NADH + H+ (R04426, EC 1.1.1.85). Catalysed by 3-isopropylmalate dehydrogenase: EAE_11180. Then: 4-Methyl-2-oxopentanoate + CO2 <=> (2S)-2-Isopropyl-3-oxosuccinate (R01652). Non-enzymatic.

Reaction sequence 5
Step 1: Pyruvate + Thiamin diphosphate => 2-(alpha-Hydroxyethyl)thiamine diphosphate. Pyruvate + Thiamin diphosphate <=> 2-(alpha-Hydroxyethyl)thiamine diphosphate + CO2 (R00014, EC 1.2.4.1, 2.2.1.6). Catalysed by pyruvate dehydrogenase E1 component: aceE (EAE_11380); acetolactate synthase I/II/III large subunit: EAE_01745, EAE_02990, EAE_06890, EAE_07710, EAE_11200, EAE_17495; acetolactate synthase I/III small subunit: EAE_06885, ilvH; acetolactate synthase II small subunit: ilvM.
Step 2: 2-(alpha-Hydroxyethyl)thiamine diphosphate + Enzyme N6-(lipoyl)lysine <=> [Dihydrolipoyllysine-residue acetyltransferase] S-acetyldihydrolipoyllysine + Thiamin diphosphate (R03270, EC 1.2.4.1). Catalysed by pyruvate dehydrogenase E1 component: aceE.
Step 3: [Dihydrolipoyllysine-residue acetyltransferase] S-acetyldihydrolipoyllysine => Acetyl-CoA + Enzyme N6-(dihydrolipoyl)lysine. Acetyl-CoA + Enzyme N6-(dihydrolipoyl)lysine <=> CoA + [Dihydrolipoyllysine-residue acetyltransferase] S-acetyldihydrolipoyllysine (R02569, EC 2.3.1.12). Catalysed by pyruvate dehydrogenase E2 component (dihydrolipoyllysine-residue acetyltransferase): aceF (EAE_11385).
* Alternative to steps 1-3: Pyruvate => Acetyl-CoA. Pyruvate + CoA + NAD+ <=> Acetyl-CoA + CO2 + NADH + H+ (R00209, EC 1.2.1.104). Catalysed by pyruvate dehydrogenase E1 component: aceE; dihydrolipoyl dehydrogenase: EAE_11390; pyruvate dehydrogenase E2 component (dihydrolipoyllysine-residue acetyltransferase): aceF. Alternatively: 2 Reduced ferredoxin + Acetyl-CoA + CO2 + 2 H+ <=> 2 Oxidized ferredoxin + Pyruvate + CoA (R01196, EC 1.2.7.1). Catalysed by pyruvate-ferredoxin/flavodoxin oxidoreductase: EAE_20590. Alternatively: Pyruvate + CoA + Oxidized flavodoxin <=> Acetyl-CoA + CO2 + Reduced flavodoxin (R10866, EC 1.2.8.1). Catalysed by pyruvate-ferredoxin/flavodoxin oxidoreductase: EAE_20590.
Step 4: Enzyme N6-(dihydrolipoyl)lysine => Enzyme N6-(lipoyl)lysine. Enzyme N6-(dihydrolipoyl)lysine + NAD+ <=> Enzyme N6-(lipoyl)lysine + NADH + H+ (R07618, EC 1.8.1.4). Catalysed by dihydrolipoyl dehydrogenase: EAE_11390.

Reaction sequence 6 (genes listed for only part of it)
Step 1: L-Aspartate => 4-Phospho-L-aspartate. ATP + L-Aspartate <=> ADP + 4-Phospho-L-aspartate (R00480, EC 2.7.2.4). Catalysed by aspartate kinase: EAE_08340.
Step 2: 4-Phospho-L-aspartate => L-Aspartate 4-semialdehyde. L-Aspartate 4-semialdehyde + Orthophosphate + NADP+ <=> 4-Phospho-L-aspartate + NADPH + H+ (R02291, EC 1.2.1.11). Catalysed by aspartate-semialdehyde dehydrogenase: EAE_05400.
Step 3: L-Aspartate 4-semialdehyde => L-2,4-Diaminobutanoate. L-Glutamate + L-Aspartate 4-semialdehyde <=> 2-Oxoglutarate + L-2,4-Diaminobutanoate (R06977, EC 2.6.1.76). Catalysed by diaminobutyrate-2-oxoglutarate transaminase: EAE_19520.
Step 4: L-2,4-Diaminobutanoate => N(gamma)-Acetyldiaminobutyrate. Reaction R06978. No gene is listed for this step.
Step 5: N(gamma)-Acetyldiaminobutyrate => Ectoine. Reaction R06979. No gene is listed for this step.

Reaction sequence 7 (genes listed for only part of it)
Step 1: Pyruvate => (R)-2-Methylmalate. Reaction R07399. No gene is listed for this step.
Step 2: (R)-2-Methylmalate => 2-Methylmaleate. (R)-2-Methylmalate <=> 2-Methylmaleate + H2O (R03896, EC 4.2.1.35). Catalysed by 3-isopropylmalate/(R)-2-methylmalate dehydratase large subunit: EAE_11175; 3-isopropylmalate/(R)-2-methylmalate dehydratase small subunit: leuD.
Step 3: 2-Methylmaleate => D-erythro-3-Methylmalate. 2-Methylmaleate + H2O <=> D-erythro-3-Methylmalate (R03898, EC 4.2.1.35). Catalysed by 3-isopropylmalate/(R)-2-methylmalate dehydratase large subunit: EAE_11175; 3-isopropylmalate/(R)-2-methylmalate dehydratase small subunit: leuD.
Step 4: D-erythro-3-Methylmalate => 2-Oxobutanoate. 2-Oxobutanoate + CO2 + NADH + H+ <=> D-erythro-3-Methylmalate + NAD+ (R00994, EC 1.1.1.85). Catalysed by 3-isopropylmalate dehydrogenase: EAE_11180.

Further reactions
* 2-Oxoglutarate <=> L-Glutamate. L-Alanine + 2-Oxoglutarate <=> Pyruvate + L-Glutamate (R00258, EC 2.6.1.2). Catalysed by alanine-synthesizing transaminase: EAE_24440.
* Links 2-Oxoglutarate + L-Phenylalanine and L-Glutamate + Phenylpyruvate. L-Phenylalanine + 2-Oxoglutarate <=> Phenylpyruvate + L-Glutamate (R00694, EC 2.6.1.1). Catalysed by aspartate aminotransferase: EAE_15240.
* Links 2-Oxoglutarate + L-Tyrosine and L-Glutamate + 3-(4-Hydroxyphenyl)pyruvate. L-Tyrosine + 2-Oxoglutarate <=> 3-(4-Hydroxyphenyl)pyruvate + L-Glutamate (R00734, EC 2.6.1.1). Catalysed by aspartate aminotransferase: EAE_15240.
* 2-Oxoglutarate => Succinyl-CoA. 2-Oxoglutarate + CoA + NAD+ <=> Succinyl-CoA + CO2 + NADH + H+ (R08549, EC 1.2.1.105). Catalysed by 2-oxoglutarate dehydrogenase E1 component: sucA (EAE_14170); dihydrolipoyl dehydrogenase: EAE_11390; 2-oxoglutarate dehydrogenase E2 component (dihydrolipoamide succinyltransferase): EAE_14175.
* 2-Oxoadipate => Glutaryl-CoA. 2-Oxoadipate + CoA + NAD+ <=> Glutaryl-CoA + CO2 + NADH + H+ (R01933, EC 1.2.1.-). Catalysed by dihydrolipoyl dehydrogenase: EAE_11390; 2-oxoglutarate dehydrogenase E2 component (dihydrolipoamide succinyltransferase): EAE_14175.
* 2-Oxoadipate <=> L-2-Aminoadipate. L-2-Aminoadipate + 2-Oxoglutarate <=> 2-Oxoadipate + L-Glutamate (R01939, EC 2.6.1.39). Catalysed by 2-aminoadipate transaminase: EAE_03445.
* (S)-2-Acetolactate => (R)-Acetoin. (S)-2-Acetolactate <=> (R)-Acetoin + CO2 (R02948, EC 4.1.1.5). Catalysed by acetolactate decarboxylase: EAE_17500.
* 3-Methyl-2-oxobutanoic acid => 2-Methylpropanoyl-CoA. 3-Methyl-2-oxobutanoic acid + CoA + NAD+ <=> 2-Methylpropanoyl-CoA + CO2 + NADH + H+ (R01210, EC 1.2.1.25). Catalysed by dihydrolipoyl dehydrogenase: EAE_11390.
* 2-Oxobutanoate <=> (S)-2-Aminobutanoate. (S)-2-Aminobutanoate + 2-Oxoglutarate <=> 2-Oxobutanoate + L-Glutamate (R10991, EC 2.6.1.42). Catalysed by branched-chain amino acid aminotransferase: EAE_07720.
* (S)-3-Methyl-2-oxopentanoic acid => (S)-2-Methylbutanoyl-CoA. (S)-3-Methyl-2-oxopentanoic acid + CoA + NAD+ <=> (S)-2-Methylbutanoyl-CoA + CO2 + NADH + H+ (R03171, EC 1.2.1.25). Catalysed by dihydrolipoyl dehydrogenase: EAE_11390.
* Oxaloacetate <=> L-Aspartate. L-Aspartate + 2-Oxoglutarate <=> Oxaloacetate + L-Glutamate (R00355, EC 2.6.1.1). Catalysed by aspartate aminotransferase: EAE_15240.
* alpha-Isopropylmalate => (2R,3S)-3-Isopropylmalate. (2R,3S)-3-Isopropylmalate <=> alpha-Isopropylmalate (R10170, EC 4.2.1.33). Catalysed by 3-isopropylmalate/(R)-2-methylmalate dehydratase large subunit: EAE_11175; 3-isopropylmalate/(R)-2-methylmalate dehydratase small subunit: leuD.
* (2R,3S)-3-Isopropylmalate => 4-Methyl-2-oxopentanoate. (2R,3S)-3-Isopropylmalate + NAD+ <=> 4-Methyl-2-oxopentanoate + CO2 + NADH + H+ (R10052, EC 1.1.1.85). Catalysed by 3-isopropylmalate dehydrogenase: EAE_11180.
* 4-Methyl-2-oxopentanoate <=> L-Leucine. L-Leucine + 2-Oxoglutarate <=> 4-Methyl-2-oxopentanoate + L-Glutamate (R01090, EC 2.6.1.42). Catalysed by branched-chain amino acid aminotransferase: EAE_07720.
* 4-Methyl-2-oxopentanoate => 3-Methylbutanoyl-CoA. 4-Methyl-2-oxopentanoate + CoA + NAD+ <=> 3-Methylbutanoyl-CoA + CO2 + NADH + H+ (R01651, EC 1.2.1.25). Catalysed by dihydrolipoyl dehydrogenase: EAE_11390.
* L-Alanine <=> Pyruvate. L-Alanine + Glyoxylate <=> Pyruvate + Glycine (R00369, EC 2.6.1.-). Catalysed by 2-aminoadipate transaminase: EAE_03445.
* 2-(2'-Methylthio)ethylmalic acid <=> 3-(2'-Methylthio)ethylmalic acid (R08620, EC 4.2.1.170). Catalysed by 3-isopropylmalate/(R)-2-methylmalate dehydratase large subunit: EAE_11175.
* Links 2-Oxo-5-methylthiopentanoic acid and Homomethionine. 2-Oxo-5-methylthiopentanoic acid + L-Amino acid <=> Homomethionine + 2-Oxo acid (R08622, EC 2.6.1.-). Catalysed by branched-chain amino acid aminotransferase: EAE_07720.
* 2-(3'-Methylthio)propylmalic acid <=> 3-(3'-Methylthio)propylmalic acid (R08624, EC 4.2.1.170). Catalysed by 3-isopropylmalate/(R)-2-methylmalate dehydratase large subunit: EAE_11175.
* Links 2-Oxo-6-methylthiohexanoic acid and Dihomomethionine. 2-Oxo-6-methylthiohexanoic acid + L-Amino acid <=> Dihomomethionine + 2-Oxo acid (R08626, EC 2.6.1.-). Catalysed by branched-chain amino acid aminotransferase: EAE_07720.
* 2-(4'-Methylthio)butylmalic acid <=> 3-(4'-Methylthio)butylmalic acid (R08628, EC 4.2.1.170). Catalysed by 3-isopropylmalate/(R)-2-methylmalate dehydratase large subunit: EAE_11175.
* 2-(5'-Methylthio)pentylmalic acid <=> 3-(5'-Methylthio)pentylmalic acid (R08634, EC 4.2.1.170). Catalysed by 3-isopropylmalate/(R)-2-methylmalate dehydratase large subunit: EAE_11175.
* 2-(6'-Methylthio)hexylmalic acid <=> 3-(6'-Methylthio)hexylmalic acid (R08641, EC 4.2.1.170). Catalysed by 3-isopropylmalate/(R)-2-methylmalate dehydratase large subunit: EAE_11175.
* 2-(7'-Methylthio)heptylmalic acid <=> 3-(7'-Methylthio)heptylmalic acid (R08645, EC 4.2.1.170). Catalysed by 3-isopropylmalate/(R)-2-methylmalate dehydratase large subunit: EAE_11175.

Name of this pathway: 2-Oxocarboxylic acid metabolism - Klebsiella aerogenes KCTC 2190
KEGG pathway eae01210
Class: Pathway map

2-Oxocarboxylic acids, also called 2-oxo acids and alpha-keto acids, are the most elementary set of metabolites that includes pyruvate (2-oxopropanoate), 2-oxobutanoate, oxaloacetate (2-oxosuccinate) and 2-oxoglutarate. This diagram illustrates the architecture of chain extension and modification reaction modules for 2-oxocarboxylic acids. The chain extension module RM001 is a tricarboxylic pathway where acetyl-CoA derived carbon is used to extend the chain length by one. The chain modification modules RM002 (including RM032) and RM033, together with a reductive amination step (RC00006 or RC00036), generate basic and branched-chain amino acids, respectively. The modification module RM030 is used in the biosynthesis of glucosinolates, a class of plant secondary metabolites, for conversion to oxime followed by addition of thio-glucose moiety. Furthermore, the chain extension from 2-oxoadipate to 2-oxosuberate is followed by coenzyme B biosynthesis in methonogenic archaea.

Modules complete in this genome
* Valine/isoleucine biosynthesis, pyruvate => valine / 2-oxobutanoate => isoleucine (M00019)
* Ornithine biosynthesis, glutamate => ornithine (M00028)
* Citrate cycle, first carbon oxidation, oxaloacetate => 2-oxoglutarate (M00010)
* Citrate cycle, second carbon oxidation, 2-oxoglutarate => oxaloacetate (M00011)
* Leucine biosynthesis, 2-oxoisovalerate => 2-oxoisocaproate (M00432)
* Pyruvate oxidation, pyruvate => acetyl-CoA (M00307)

Related pathways
* Citrate cycle (TCA cycle); Arginine biosynthesis; Alanine, aspartate and glutamate metabolism; Glycine, serine and threonine metabolism; Cysteine and methionine metabolism; Valine, leucine and isoleucine biosynthesis; Lysine biosynthesis; Lysine degradation; Pyruvate metabolism; Propanoate metabolism; Methane metabolism
